CMP-legionaminate biosynthesis I in an organism or community that the file does not name
Subsystem of C_comes_ATCC27758 (cumbof/muODE), a genome-scale metabolic model of an organism or community that the file does not name. It holds 3 reactions and 2 genes.

1. L-glutamine:D-fructose-6-phosphate isomerase (deaminating), EC 2.6.1.16
   L-Glutamine + D-fructose-6-phosphate <=> L-Glutamate + D-Glucosamine phosphate  (cytosol)
   Genes: NZ_DS499539_1_57

2. L-glutamine:D-fructose-6-phosphate isomerase (deaminating), EC 2.6.1.16
   L-Glutamine + 6-O-phosphonato-beta-D-fructofuranose <=> L-Glutamate + D-Glucosamine phosphate  (cytosol)
   Genes: NZ_DS499539_1_57

3. D-Glucosamine 1-phosphate 1,6-phosphomutase, EC 5.4.2.10
   D-Glucosamine1-phosphate <=> D-Glucosamine phosphate  (cytosol)
   Genes: NZ_DS499516_1_272